N-Glycan biosynthesis in Arabidopsis thaliana
Subsystem of manualGapfilling (sysbiolux/ISB705MetabolicNetworkModeling), a genome-scale metabolic model of Arabidopsis thaliana. It holds 20 reactions and 41 genes.

1. geranylgeranyl transferase type II beta subunit, putative / RAB geranylgeranyltransferase beta subunit, putative (R05556_c)
   Isopentenyl diphosphate + trans,trans,cis-Geranylgeranyl diphosphate ⇌ Dehydrodolichol diphosphate + Pyrophosphate_c  (unknownCompartment3)
   Genes: SPS2 or ABC4 or SPS1 or COS1 or COX10
   Note: GENE_LIST: AT1G17050 AT1G60600 AT1G78510 AT2G44050 AT2G44520
Gene Name:
Enzyme Name: geranylgeranyl transferase type II beta subunit, putative / RAB geranylgeranyltransferase beta subunit, putative
EC: 2.5.1.-

2. glycoside hydrolase family 47 protein (R05982_c)
   G00011 + 4 H2O_c ⇌ 4 D-Mannose + G00012  (unknownCompartment3)
   Genes: MNS3
   Note: GENE_LIST: AT1G30000
Gene Name:
Enzyme Name: glycoside hydrolase family 47 protein
EC: 3.2.1.113

3. alpha-1,3-mannosyl-glycoprotein beta-1,2-N-acetylglucosaminyltransferase, putative (R05983_c)
   G00012 + UDP-N-acetyl-D-glucosamine ⇌ G00013 + UDP  (unknownCompartment3)
   Genes: CGL1
   Note: GENE_LIST: AT4G38240
Gene Name:
Enzyme Name: alpha-1,3-mannosyl-glycoprotein beta-1,2-N-acetylglucosaminyltransferase, putative
EC: 2.4.1.101

4. glycosyl hydrolase family 38 (alpha-mannosidase) (R05984_c)
   G00013 + 2 H2O_c → 2 D-Mannose + G00014  (unknownCompartment3)
   Genes: GMII
   Note: GENE_LIST: AT5G14950
Gene Name:
Enzyme Name: glycosyl hydrolase family 38 (alpha-mannosidase)
EC: 3.2.1.114

5. glycosyl transferase family 1 protein (R06128_c)
   G10526 + GDP-D-mannose → G00006 + GDP  (unknownCompartment3)
   Note: GENE_LIST:
Gene Name:
Enzyme Name: glycosyl transferase family 1 protein
EC: 2.4.1.131

6. alpha-1,3-mannosyltransferase (R06258_c)
   Dolichyl phosphate D-mannose + G00006 → Dolichyl phosphate + G10595  (unknownCompartment3)
   Genes: CALS1 or AT1G11880 or AT1G14070 or FUT6 or EBS3 or EBS1 or FUT13 or AT1G78800 or FUT2 or CALS5 or FUT10 or FUT5 or LEW3 or AT2G44660 or GAUT9 or QUA1 or SQD2 or ALG10 or AT5G14850 or PNT1 or AT5G38460
   Note: GENE_LIST: AT1G05570 AT1G11880 AT1G14070 AT1G14080 AT1G16900 AT1G71220 AT1G71990 AT1G78800 AT2G03210 AT2G13680 AT2G15350 AT2G15370 AT2G40190 AT2G44660 AT3G02350 AT3G25140 AT5G01220 AT5G02410 AT5G14850 AT5G22130 AT5G38460
Gene Name:
Enzyme Name: alpha-1,3-mannosyltransferase
EC: 2.4.1.-

7. glycosyl transferase family 2 protein (R01005_c)
   Dolichyl phosphate + UDP-glucose ⇌ Dolichyl beta-D-glucosyl phosphate + UDP  (unknownCompartment3)
   Genes: AT2G39630
   Note: GENE_LIST: AT2G39630
Gene Name:
Enzyme Name: glycosyl transferase family 2 protein
EC: 2.4.1.117

8. dolichyl-phosphate beta-D-mannosyltransferase, putative / dolichol-phosphate mannosyltransferase, putative / mannose-P-dolichol synthase, putative (R01009_c)
   Dolichyl phosphate + GDP-mannose → Dolichyl phosphate D-mannose + GDP  (unknownCompartment3)
   Genes: DPMS1
   Note: GENE_LIST: AT1G20575
Gene Name:
Enzyme Name: dolichyl-phosphate beta-D-mannosyltransferase, putative / dolichol-phosphate mannosyltransferase, putative / mannose-P-dolichol synthase, putative
EC: 2.4.1.83

9. curculin-like (mannose-binding) lectin family protein (R06259_c)
   Dolichyl phosphate D-mannose + G10595 → Dolichyl phosphate + G10596  (unknownCompartment3)
   Genes: CALS1 or AT1G11880 or AT1G14070 or FUT6 or EBS3 or EBS1 or FUT13 or AT1G78800 or FUT2 or CALS5 or FUT10 or FUT5 or LEW3 or AT2G44660 or GAUT9 or QUA1 or SQD2 or ALG10 or AT5G14850 or PNT1 or AT5G38460
   Note: GENE_LIST: AT1G05570 AT1G11880 AT1G14070 AT1G14080 AT1G16900 AT1G71220 AT1G71990 AT1G78800 AT2G03210 AT2G13680 AT2G15350 AT2G15370 AT2G40190 AT2G44660 AT3G02350 AT3G25140 AT5G01220 AT5G02410 AT5G14850 AT5G22130 AT5G38460
Gene Name:
Enzyme Name: curculin-like (mannose-binding) lectin family protein
EC: 2.4.1.-

10. UDP-GlcNAc:dolichol phosphate N-acetylglucosamine-1-phosphate transferase (R05969_c)
   Dolichyl phosphate + UDP-N-acetyl-D-glucosamine → N-Acetyl-D-glucosaminyldiphosphodolichol + UMP  (unknownCompartment3)
   Genes: GPT or AT3G57220
   Note: GENE_LIST: AT2G41490 AT3G57220
Gene Name:
Enzyme Name: UDP-GlcNAc:dolichol phosphate N-acetylglucosamine-1-phosphate transferase
EC: 2.7.8.15

11. glycosyltransferase family protein 28 (R05970N_c)
   N-Acetyl-D-glucosaminyldiphosphodolichol + UDP-N-acetyl-D-glucosamine → N,N'-Chitobiosyldiphosphodolichol + UDP  (unknownCompartment3)
   Genes: AT4G16710 or AT4G18230
   Note: GENE_LIST: AT4G16710 AT4G18230
Gene Name:
Enzyme Name: glycosyltransferase family protein 28
EC: 2.4.1.141

12. glycosyl transferase family 1 protein (R05972N_c)
   GDP-D-mannose + N,N'-Chitobiosyldiphosphodolichol → G00003 + GDP  (unknownCompartment3)
   Genes: AT1G16570
   Note: GENE_LIST: AT1G16570
Gene Name:
Enzyme Name: glycosyl transferase family 1 protein
EC: 2.4.1.142

13. glycosyl transferase family 1 protein (R05973_c)
   G00003 + GDP-D-mannose → G00004 + GDP  (unknownCompartment3)
   Genes: AT1G78800
   Note: GENE_LIST: AT1G78800
Gene Name:
Enzyme Name: glycosyl transferase family 1 protein
EC: 2.4.1.132

14. curculin-like (mannose-binding) lectin family protein (R06261_c)
   Dolichyl phosphate D-mannose + G10597 → Dolichyl phosphate + G00007  (unknownCompartment3)
   Genes: CALS1 or AT1G11880 or AT1G14070 or FUT6 or EBS3 or EBS1 or FUT13 or AT1G78800 or FUT2 or CALS5 or FUT10 or FUT5 or LEW3 or AT2G44660 or GAUT9 or QUA1 or SQD2 or ALG10 or AT5G14850 or PNT1 or AT5G38460
   Note: GENE_LIST: AT1G05570 AT1G11880 AT1G14070 AT1G14080 AT1G16900 AT1G71220 AT1G71990 AT1G78800 AT2G03210 AT2G13680 AT2G15350 AT2G15370 AT2G40190 AT2G44660 AT3G02350 AT3G25140 AT5G01220 AT5G02410 AT5G14850 AT5G22130 AT5G38460
Gene Name:
Enzyme Name: curculin-like (mannose-binding) lectin family protein
EC: 2.4.1.-

15. ALG6, ALG8 glycosyltransferase family (R06262_c)
   Dolichyl D-glucosyl phosphate + G00007 → Dolichyl phosphate + G10598  (unknownCompartment3)
   Genes: CALS1 or AT1G11880 or AT1G14070 or FUT6 or EBS3 or EBS1 or FUT13 or AT1G78800 or FUT2 or CALS5 or FUT10 or FUT5 or LEW3 or AT2G44660 or GAUT9 or QUA1 or SQD2 or ALG10 or AT5G14850 or PNT1 or AT5G38460
   Note: GENE_LIST: AT1G05570 AT1G11880 AT1G14070 AT1G14080 AT1G16900 AT1G71220 AT1G71990 AT1G78800 AT2G03210 AT2G13680 AT2G15350 AT2G15370 AT2G40190 AT2G44660 AT3G02350 AT3G25140 AT5G01220 AT5G02410 AT5G14850 AT5G22130 AT5G38460
Gene Name:
Enzyme Name: ALG6, ALG8 glycosyltransferase family
EC: 2.4.1.-

16. ALG6, ALG8 glycosyltransferase family protein (R06263_c)
   Dolichyl D-glucosyl phosphate + G10598 → Dolichyl phosphate + G10599  (unknownCompartment3)
   Genes: CALS1 or AT1G11880 or AT1G14070 or FUT6 or EBS3 or EBS1 or FUT13 or AT1G78800 or FUT2 or CALS5 or FUT10 or FUT5 or LEW3 or AT2G44660 or GAUT9 or QUA1 or SQD2 or ALG10 or AT5G14850 or PNT1 or AT5G38460
   Note: GENE_LIST: AT1G05570 AT1G11880 AT1G14070 AT1G14080 AT1G16900 AT1G71220 AT1G71990 AT1G78800 AT2G03210 AT2G13680 AT2G15350 AT2G15370 AT2G40190 AT2G44660 AT3G02350 AT3G25140 AT5G01220 AT5G02410 AT5G14850 AT5G22130 AT5G38460
Gene Name:
Enzyme Name: ALG6, ALG8 glycosyltransferase family protein
EC: 2.4.1.-

17. expressed protein (R06264_c)
   Dolichyl D-glucosyl phosphate + G10599 → Dolichyl phosphate + G00008  (unknownCompartment3)
   Genes: CALS1 or AT1G11880 or AT1G14070 or FUT6 or EBS3 or EBS1 or FUT13 or AT1G78800 or FUT2 or CALS5 or FUT10 or FUT5 or LEW3 or AT2G44660 or GAUT9 or QUA1 or SQD2 or ALG10 or AT5G14850 or PNT1 or AT5G38460
   Note: GENE_LIST: AT1G05570 AT1G11880 AT1G14070 AT1G14080 AT1G16900 AT1G71220 AT1G71990 AT1G78800 AT2G03210 AT2G13680 AT2G15350 AT2G15370 AT2G40190 AT2G44660 AT3G02350 AT3G25140 AT5G01220 AT5G02410 AT5G14850 AT5G22130 AT5G38460
Gene Name:
Enzyme Name: expressed protein
EC: 2.4.1.-

18. ribophorin I family protein (R05976_c)
   G00008 + Protein asparagine → Dolichyl diphosphate + G00009  (unknownCompartment3)
   Genes: ATDAD1 or AT1G76400 or DGL1
   Note: GENE_LIST: AT1G32210 AT1G76400 AT5G66680
Gene Name:
Enzyme Name: ribophorin I family protein
EC: 2.4.1.119

19. phosphatidic acid phosphatase (PAP2)-related (R01004_c)
   Dolichyl diphosphate + H2O_c → Dolichyl phosphate + Orthophosphate_c  (unknownCompartment3)
   Genes: LPPgamma
   Note: GENE_LIST: AT5G03080
Gene Name:
Enzyme Name: phosphatidic acid phosphatase (PAP2)-related
EC: 3.6.1.43

20. alpha-glucosidase, putative (R05979_c)
   G00009 + H2O_c → D-Glucose + G00171  (unknownCompartment3)
   Genes: AT1G24320
   Note: GENE_LIST: AT1G24320
Gene Name:
Enzyme Name: alpha-glucosidase, putative
EC: 3.2.1.106